Pathway: Pentose phosphate pathway - Dietzia sp. oral taxon 368
KEGG pathway dit00030
Organism: Dietzia sp. oral taxon 368 (Prokaryotes > Bacteria > Actinomycetota > Dietzia)
Genes are placed on KEGG's reference pathway by orthology. The organism may not use every step.
Class: Metabolism > Carbohydrate metabolism

The pentose phosphate pathway is a process of glucose turnover that produces NADPH as reducing equivalents and pentoses as essential parts of nucleotides. There are two different phases in the pathway. One is irreversible oxidative phase in which glucose-6P is converted to ribulose-5P by oxidative decarboxylation, and NADPH is generated. The other is reversible non-oxidative phase in which phosphorylated sugars are interconverted to generate xylulose-5P, ribulose-5P, and ribose-5P. Phosphoribosyl pyrophosphate (PRPP) formed from ribose-5P is an activated compound used in the biosynthesis of histidine and purine/pyrimidine nucleotides. This pathway map also shows the Entner-Doudoroff pathway where 6-P-gluconate is dehydrated and then cleaved into pyruvate and glyceraldehyde-3P.

Pentose phosphate pathway (Pentose phosphate cycle) (module M00004, complete in this genome):
1. beta-D-Glucose 6-phosphate => D-Glucono-1,5-lactone 6-phosphate. beta-D-Glucose 6-phosphate + NADP+ <=> D-Glucono-1,5-lactone 6-phosphate + NADPH + H+ (R02736, EC 1.1.1.363, 1.1.1.49). Catalysed by glucose-6-phosphate 1-dehydrogenase: C3V38_11120, C3V38_14075. Alternatively: beta-D-Glucose 6-phosphate + NAD+ <=> D-Glucono-1,5-lactone 6-phosphate + NADH + H+ (R10907, EC 1.1.1.363). Catalysed by glucose-6-phosphate 1-dehydrogenase: C3V38_11120, C3V38_14075.
2. D-Glucono-1,5-lactone 6-phosphate => 6-Phospho-D-gluconate. D-Glucono-1,5-lactone 6-phosphate + H2O <=> 6-Phospho-D-gluconate (R02035, EC 3.1.1.31). Catalysed by 6-phosphogluconolactonase: pgl (C3V38_14085).
3. 6-Phospho-D-gluconate => D-Ribulose 5-phosphate. 6-Phospho-D-gluconate + NADP+ <=> D-Ribulose 5-phosphate + CO2 + NADPH + H+ (R01528, EC 1.1.1.44). Catalysed by 6-phosphogluconate dehydrogenase: C3V38_13335. Alternatively: 6-Phospho-D-gluconate + NAD+ <=> D-Ribulose 5-phosphate + CO2 + NADH + H+ (R10221, EC 1.1.1.343). Catalysed by 6-phosphogluconate dehydrogenase: C3V38_13335.
4. D-Ribulose 5-phosphate <=> D-Xylulose 5-phosphate (R01529, EC 5.1.3.1). Catalysed by ribulose-phosphate 3-epimerase: rpe (C3V38_14155).
5. From the product of step 3: D-Ribulose 5-phosphate <=> D-Ribose 5-phosphate. D-Ribose 5-phosphate <=> D-Ribulose 5-phosphate (R01056, EC 5.3.1.6). Catalysed by ribose 5-phosphate isomerase B: C3V38_11305.
6. D-Ribose 5-phosphate + D-Xylulose 5-phosphate <=> Sedoheptulose 7-phosphate + D-Glyceraldehyde 3-phosphate. Sedoheptulose 7-phosphate + D-Glyceraldehyde 3-phosphate <=> D-Ribose 5-phosphate + D-Xylulose 5-phosphate (R01641, EC 2.2.1.1). Catalysed by transketolase: C3V38_14065.
7. Sedoheptulose 7-phosphate + D-Glyceraldehyde 3-phosphate <=> D-Erythrose 4-phosphate + D-Fructose 6-phosphate (R08575, EC 2.2.1.2). Catalysed by transaldolase: tal (C3V38_14070).
8. D-Erythrose 4-phosphate + D-Xylulose 5-phosphate <=> D-Fructose 6-phosphate + D-Glyceraldehyde 3-phosphate. D-Fructose 6-phosphate + D-Glyceraldehyde 3-phosphate <=> D-Erythrose 4-phosphate + D-Xylulose 5-phosphate (R01067, EC 2.2.1.1). Catalysed by transketolase: C3V38_14065.
9. D-Fructose 6-phosphate <=> alpha-D-Glucose 6-phosphate. alpha-D-Glucose 6-phosphate <=> D-Fructose 6-phosphate (R13199, EC 5.3.1.9). Catalysed by glucose-6-phosphate isomerase: C3V38_01290.
10. alpha-D-Glucose 6-phosphate <=> beta-D-Glucose 6-phosphate (R02739, EC 5.3.1.9). Catalysed by glucose-6-phosphate isomerase: C3V38_01290.

Formaldehyde assimilation, ribulose monophosphate pathway (module M00345, partly present):
1. D-Ribulose 5-phosphate + Formaldehyde <=> D-arabino-Hex-3-ulose 6-phosphate. Reaction R05338. No gene is listed for this step.
2. D-arabino-Hex-3-ulose 6-phosphate <=> D-Fructose 6-phosphate. Reaction R05339. No gene is listed for this step.
3. D-Fructose 6-phosphate => D-Fructose 1,6-bisphosphate. ATP + D-Fructose 6-phosphate <=> ADP + D-Fructose 1,6-bisphosphate (R00756, EC 2.7.1.11). Catalysed by ATP-dependent phosphofructokinase / diphosphate-dependent phosphofructokinase: C3V38_15360.
4. D-Fructose 1,6-bisphosphate <=> D-Glyceraldehyde 3-phosphate. D-Fructose 1,6-bisphosphate <=> Glycerone phosphate + D-Glyceraldehyde 3-phosphate (R01068, EC 4.1.2.13). Catalysed by fructose-bisphosphate aldolase, class II: C3V38_03695.

Further reactions:
* D-Ribose 5-phosphate <=> 5-Phospho-alpha-D-ribose 1-diphosphate. ATP + D-Ribose 5-phosphate <=> AMP + 5-Phospho-alpha-D-ribose 1-diphosphate (R01049, EC 2.7.6.1). Catalysed by ribose-phosphate pyrophosphokinase: C3V38_00865.
* D-Fructose 6-phosphate <=> D-Fructose 1,6-bisphosphate. Diphosphate + D-Fructose 6-phosphate <=> Orthophosphate + D-Fructose 1,6-bisphosphate (R00764, EC 2.7.1.90). Catalysed by ATP-dependent phosphofructokinase / diphosphate-dependent phosphofructokinase: C3V38_15360.
* D-Fructose 1,6-bisphosphate => D-Fructose 6-phosphate. D-Fructose 1,6-bisphosphate + H2O <=> D-Fructose 6-phosphate + Orthophosphate (R00762, EC 3.1.3.11). Catalysed by fructose-1,6-bisphosphatase II: glpX (C3V38_00305).
* alpha-D-Glucose 6-phosphate <=> beta-D-Fructose 6-phosphate (R02740, EC 5.3.1.9). Catalysed by glucose-6-phosphate isomerase: C3V38_01290.
* D-Gluconic acid => 6-Phospho-D-gluconate. ATP + D-Gluconic acid <=> ADP + 6-Phospho-D-gluconate (R01737, EC 2.7.1.12). Catalysed by gluconokinase: C3V38_11110.
* 2-Deoxy-D-ribose 5-phosphate <=> D-Glyceraldehyde 3-phosphate. 2-Deoxy-D-ribose 5-phosphate <=> D-Glyceraldehyde 3-phosphate + Acetaldehyde (R01066, EC 4.1.2.4). Catalysed by deoxyribose-phosphate aldolase: C3V38_03250.

Modules complete in this genome:
* Pentose phosphate pathway (Pentose phosphate cycle) (M00004)
* PRPP biosynthesis, ribose-5P => PRPP (M00005)
* Pentose phosphate pathway, oxidative phase, glucose-6P => ribulose-5P (M00006)
* Pentose phosphate pathway, non-oxidative phase, fructose-6P => ribose-5P (M00007)
